One subsystem of genome5 (anttonalberdi/metadeep), a genome-scale metabolic model of an organism or community that the file does not name: 6 reactions and 2 genes.
The model file names no subsystems; reactions are grouped by the subsystem or pathway that their identifiers have in BiGG, VMH, KEGG or MetaCyc, so a group may be only a fragment of its pathway.

1. molybdopterin-synthase adenylyltransferase
   a small subunit of molybdopterin synthase + ATP + H+ <=> a carboxy-adenylated + diphosphate  (cytosol)
   Genes: NODE_56_length_115866_cov_14.368169_41

2. molybdopterin synthase sulfurtransferase
   a carboxy-adenylated + a [molybdopterin synthase sulfurtransferase]-S-sulfanyl-L-cysteine + a reduced two electron carrier => a thiocarboxylated + a [molybdopterin synthase sulfurtransferase]-L-cysteine + AMP + an oxidized electron carrier + H+  (cytosol)
   Genes: NODE_56_length_115866_cov_14.368169_41

3. L-cysteine desulfurase
   L-cysteine + a [molybdopterin synthase sulfurtransferase]-L-cysteine => L-alanine + a [molybdopterin synthase sulfurtransferase]-S-sulfanyl-L-cysteine  (cytosol)
   Genes: NODE_27_length_154224_cov_13.721565_46

4. IscS
   L-cysteine + an [L-cysteine desulfurase]-L-cysteine <=> L-alanine + an [L-cysteine desulfurase]-S-sulfanyl-L-cysteine  (cytosol)

5. cysteine desulfurase
   L-cysteine + a [TusA]-L-cysteine => L-alanine + a [TusA sulfur-carrier protein]-S-sulfanyl-L-cysteine  (cytosol)
   Genes: NODE_27_length_154224_cov_13.721565_46

6. L-cysteine:[protein cysteine] sulfurtransferase
   L-cysteine + a [bis(guanylyl molybdopterin) cofactor chaperone]-L-cysteine => L-alanine + a [bis(guanylyl molybdopterin) cofactor chaperone]-S-sulfanyl-L-cysteine  (cytosol)
   Genes: NODE_27_length_154224_cov_13.721565_46

Genes: NODE_56_length_115866_cov_14.368169_41, NODE_27_length_154224_cov_13.721565_46

Subsystem: molybdenum cofactor biosynthesis